One subsystem of Model Exported from COBRA Toolbox (emilpaulitz/PCM), a genome-scale metabolic model of an organism or community that the file does not name: 4 reactions and 7 genes.

reaction | equation | compartment | EC | gene rule | PMID
Phosphoglucomutase | beta-D-glucose 6-phosphate <=> Glucose 1-phosphate | chloroplast | 5.4.2.2 | LOC11414670 or lcl_NC_053042.1_prot_XP_003592358.1_5220 or lcl_NC_053049.1_prot_XP_024628541.1_5145 or lcl_NC_053049.1_prot_XP_039684761.1_5146 | -
alpha-D-glucose 1,6-phosphomutase | 2 H+, proton + Glucose 1-phosphate <=> D-Glucose 6-phosphate | chloroplast | 5.4.2.2 | LOC11414670 or lcl_NC_053042.1_prot_XP_003592358.1_5220 | -
dTDP-4-dehydro-6-deoxy-alpha-D-glucose 3,5-epimerase; | dTDP-4-oxo-6-deoxy-D-glucose => dTDP-4-dehydro-beta-L-rhamnose | chloroplast | 5.1.3.13 | Potri.001G112000 or Potri.003G120000 or Potri.018G008800 | -
dTDP-beta-L-rhamnose:NADP+ 4-oxidoreductase; | NADPH + H+, proton + dTDP-4-dehydro-beta-L-rhamnose => NADP+ + dTDP-L-rhamnose | chloroplast | 1.1.1.133 | Potri.001G112000 or Potri.003G120000 or Potri.018G008800 | -

Subsystem: MetaCyc:dTDP-beta-L-rhamnose biosynthesis